One subsystem of Rectum.out.p_ctg.gfa.seq.fa.len.linear.fa.bin.313 (ParkinsonLab/ChickenGIT_modeling), a genome-scale metabolic model of an organism or community that the file does not name: 34 reactions and 8 genes.

reaction | equation | compartment | EC | gene rule | PMID
2-phospho-D-glycerate hydro-lyase (phosphoenolpyruvate-forming) | 2-Phospho-D-glycerate ⇌ H2O + Phosphoenolpyruvate | cytosol | 4.2.1.11 | Rectum_out_p_ctg_gfa_seq_fa_len_linear_f_1049989_1048844 | -
ATP:pyruvate 2-O-phosphotransferase | ADP + H+ + Phosphoenolpyruvate → ATP + Pyruvate | cytosol | 2.7.1.40 | Rectum_out_p_ctg_gfa_seq_fa_len_linear_f_1701232_1699838 | -
GTP:pyruvate 2-O-phosphotransferase | H+ + Phosphoenolpyruvate + GDP → Pyruvate + GTP | cytosol | 2.7.1.40 | Rectum_out_p_ctg_gfa_seq_fa_len_linear_f_1701232_1699838 | -
CTP:pyruvate 2-O-phosphotransferase | H+ + Phosphoenolpyruvate + CDP → Pyruvate + CTP | cytosol | 2.7.1.40 | Rectum_out_p_ctg_gfa_seq_fa_len_linear_f_1701232_1699838 | -
CTP:D-fructose-6-phosphate 1-phosphotransferase | CTP + D-fructose-6-phosphate → H+ + CDP + D-fructose-1,6-bisphosphate | cytosol | 2.7.1.11 | Rectum_out_p_ctg_gfa_seq_fa_len_linear_f_1702239_1701283 | -
D-fructose-1,6-bisphosphate D-glyceraldehyde-3-phosphate-lyase (glycerone-phosphate-forming) | D-fructose-1,6-bisphosphate ⇌ Glycerone-phosphate + Glyceraldehyde3-phosphate | cytosol | 4.1.2.13, 4.1.2.7 | Rectum_out_p_ctg_gfa_seq_fa_len_linear_f_308774_307911 | -
D-glyceraldehyde-3-phosphate aldose-ketose-isomerase | Glyceraldehyde3-phosphate ⇌ Glycerone-phosphate | cytosol | 5.3.1.1 | Rectum_out_p_ctg_gfa_seq_fa_len_linear_f_742335_743075 | -
Sedoheptulose 1,7-bisphosphate D-glyceraldehyde-3-phosphate-lyase | Sedoheptulose 1,7-bisphosphate ⇌ Glycerone-phosphate + D-Erythrose4-phosphate | cytosol | 4.1.2.13, 4.1.2.7 | Rectum_out_p_ctg_gfa_seq_fa_len_linear_f_308774_307911 | -
D-Fructose 1-phosphate D-glyceraldehyde-3-phosphate-lyase | D-fructose-1-phosphate ⇌ Glycerone-phosphate + D-Glyceraldehyde | cytosol | 4.1.2.13, 4.1.2.7 | Rectum_out_p_ctg_gfa_seq_fa_len_linear_f_308774_307911 | -
beta-D-fructose-1,6-bisphosphate D-glyceraldehyde-3-phosphate-lyase (glycerone-phosphate-forming) | 1,6-di-O-phosphonato-beta-D-fructofuranose ⇌ Glycerone-phosphate + Glyceraldehyde3-phosphate | cytosol | 4.1.2.13, 4.1.2.7 | Rectum_out_p_ctg_gfa_seq_fa_len_linear_f_308774_307911 | -
D-Glyceraldehyde-3-phosphate:NAD+ oxidoreductase(phosphorylating) | Phosphate + NAD + Glyceraldehyde3-phosphate ⇌ H+ + NADH + 1,3-Bisphospho-D-glycerate | cytosol | 1.2.1.12 | Rectum_out_p_ctg_gfa_seq_fa_len_linear_f_242919_241909 | -
ATP:3-phospho-D-glycerate 1-phosphotransferase | ATP + 3-Phosphoglycerate ⇌ ADP + 1,3-Bisphospho-D-glycerate | cytosol | 2.7.2.3 | Rectum_out_p_ctg_gfa_seq_fa_len_linear_f_741145_742332 | -
CTP:Sedoheptulose 7-phosphate 1-phosphotransferase | CTP + Sedoheptulose7-phosphate → H+ + CDP + Sedoheptulose 1,7-bisphosphate | cytosol | 2.7.1.11 | Rectum_out_p_ctg_gfa_seq_fa_len_linear_f_1702239_1701283 | -
CTP:D-Tagatose 6-phosphate 1-phosphotransferase | CTP + D-Tagatose 6-phosphate → H+ + CDP + D-Tagatose 1,6-biphosphate | cytosol | 2.7.1.11 | Rectum_out_p_ctg_gfa_seq_fa_len_linear_f_1702239_1701283 | -
CTP:D-fructose-6-phosphate 1-phosphotransferase | CTP + 6-O-phosphonato-beta-D-fructofuranose → H+ + CDP + 1,6-di-O-phosphonato-beta-D-fructofuranose | cytosol | 2.7.1.11 | Rectum_out_p_ctg_gfa_seq_fa_len_linear_f_1702239_1701283 | -
UTP:pyruvate 2-O-phosphotransferase | H+ + UDP + Phosphoenolpyruvate → UTP + Pyruvate | cytosol | 2.7.1.40 | Rectum_out_p_ctg_gfa_seq_fa_len_linear_f_1701232_1699838 | -
UTP:D-fructose-6-phosphate 1-phosphotransferase | UTP + D-fructose-6-phosphate → H+ + UDP + D-fructose-1,6-bisphosphate | cytosol | 2.7.1.11 | Rectum_out_p_ctg_gfa_seq_fa_len_linear_f_1702239_1701283 | -
UTP:Sedoheptulose 7-phosphate 1-phosphotransferase | UTP + Sedoheptulose7-phosphate → H+ + UDP + Sedoheptulose 1,7-bisphosphate | cytosol | 2.7.1.11 | Rectum_out_p_ctg_gfa_seq_fa_len_linear_f_1702239_1701283 | -
UTP:D-Tagatose 6-phosphate 1-phosphotransferase | UTP + D-Tagatose 6-phosphate → H+ + UDP + D-Tagatose 1,6-biphosphate | cytosol | 2.7.1.11 | Rectum_out_p_ctg_gfa_seq_fa_len_linear_f_1702239_1701283 | -
UTP:D-fructose-6-phosphate 1-phosphotransferase | UTP + 6-O-phosphonato-beta-D-fructofuranose → H+ + UDP + 1,6-di-O-phosphonato-beta-D-fructofuranose | cytosol | 2.7.1.11 | Rectum_out_p_ctg_gfa_seq_fa_len_linear_f_1702239_1701283 | -
ITP:pyruvate 2-O-phosphotransferase | H+ + Phosphoenolpyruvate + IDP → Pyruvate + ITP | cytosol | 2.7.1.40 | Rectum_out_p_ctg_gfa_seq_fa_len_linear_f_1701232_1699838 | -
ITP:D-fructose-6-phosphate 1-phosphotransferase | ITP + D-fructose-6-phosphate → H+ + IDP + D-fructose-1,6-bisphosphate | cytosol | 2.7.1.11 | Rectum_out_p_ctg_gfa_seq_fa_len_linear_f_1702239_1701283 | -
ITP:Sedoheptulose 7-phosphate 1-phosphotransferase | ITP + Sedoheptulose7-phosphate → H+ + IDP + Sedoheptulose 1,7-bisphosphate | cytosol | 2.7.1.11 | Rectum_out_p_ctg_gfa_seq_fa_len_linear_f_1702239_1701283 | -
ITP:D-Tagatose 6-phosphate 1-phosphotransferase | ITP + D-Tagatose 6-phosphate → H+ + IDP + D-Tagatose 1,6-biphosphate | cytosol | 2.7.1.11 | Rectum_out_p_ctg_gfa_seq_fa_len_linear_f_1702239_1701283 | -
ITP:D-fructose-6-phosphate 1-phosphotransferase | ITP + 6-O-phosphonato-beta-D-fructofuranose → H+ + IDP + 1,6-di-O-phosphonato-beta-D-fructofuranose | cytosol | 2.7.1.11 | Rectum_out_p_ctg_gfa_seq_fa_len_linear_f_1702239_1701283 | -
dATP:pyruvate 2-O-phosphotransferase | H+ + Phosphoenolpyruvate + dADP → Pyruvate + dATP | cytosol | 2.7.1.40 | Rectum_out_p_ctg_gfa_seq_fa_len_linear_f_1701232_1699838 | -
dGTP:pyruvate 2-O-phosphotransferase | H+ + Phosphoenolpyruvate + dGDP → Pyruvate + dGTP | cytosol | 2.7.1.40 | Rectum_out_p_ctg_gfa_seq_fa_len_linear_f_1701232_1699838 | -
NTP:pyruvate O2-phosphotransferase | H+ + Phosphoenolpyruvate + NDP → Pyruvate + NTP | cytosol | 2.7.1.40 | Rectum_out_p_ctg_gfa_seq_fa_len_linear_f_1701232_1699838 | -
ATP:D-fructose-6-phosphate 1-phosphotransferase | ATP + D-fructose-6-phosphate → ADP + H+ + D-fructose-1,6-bisphosphate | cytosol | 2.7.1.11 | Rectum_out_p_ctg_gfa_seq_fa_len_linear_f_1702239_1701283 | -
2-Phospho-D-glycerate 2,3-phosphomutase | 2-Phospho-D-glycerate ⇌ 3-Phosphoglycerate | cytosol | 5.4.2.12 | Rectum_out_p_ctg_gfa_seq_fa_len_linear_f_477494_479086 | -
ATP:Sedoheptulose 7-phosphate 1-phosphotransferase | ATP + Sedoheptulose7-phosphate → ADP + H+ + Sedoheptulose 1,7-bisphosphate | cytosol | 2.7.1.11 | Rectum_out_p_ctg_gfa_seq_fa_len_linear_f_1702239_1701283 | -
ATP:D-tagatose-6-phosphate 1-phosphotransferase | ATP + D-Tagatose 6-phosphate → ADP + H+ + D-Tagatose 1,6-biphosphate | cytosol | 2.7.1.11 | Rectum_out_p_ctg_gfa_seq_fa_len_linear_f_1702239_1701283 | -
3-Phospho-D-erythronate hydro-lyase | 3-Phospho-D-erythronate ⇌ H2O + Phosphoenol-4-deoxy-3-tetrulosonate | cytosol | 4.2.1.11 | Rectum_out_p_ctg_gfa_seq_fa_len_linear_f_1049989_1048844 | -
ATP:D-fructose-6-phosphate 1-phosphotransferase | ATP + 6-O-phosphonato-beta-D-fructofuranose → ADP + H+ + 1,6-di-O-phosphonato-beta-D-fructofuranose | cytosol | 2.7.1.11 | Rectum_out_p_ctg_gfa_seq_fa_len_linear_f_1702239_1701283 | -

Subsystem: glycolysis III (from glucose)